Exchange and demand reactions in Gardnerella vaginalis ATCC 14019
Subsystem of EMBL GEMs Gardnerella vaginalis ATCC 14019, a genome-scale metabolic model of Gardnerella vaginalis ATCC 14019. It holds 100 reactions.

Boundary reactions, extracellular space, both ways: (R)-Propane-1,2-diol; H2O; H+; 2-Phosphoglycolate; L-Leucine; 3 Hydroxyphenylacetic acid; Chloride; Dextrin; Starch; L-Arabinose; L Arabinitol; Acetaldehyde; N-Acetyl-D-mannosamine; Phosphate; Riboflavin; Adenosine; Ammonium; Adenine; L-Malate; D-Alanyl-D-alanine; D-Alanine; L-Glutamine; Glycine; L-Serine; L-Threonine; L-Arginine; Cys-Gly; Maltose; Maltotriose; N-Acetyl-D-glucosamine(anhydrous)N-Acetylmuramic acid; Fe3+; L-Lysine; L-Aspartate; Potassium; Beta-Alanine; Benzoate; Calcium; Magnesium; Mn2+; Co2+; Zinc; Succinate; CO2; Coenzyme A; Cu2+; O2; L-Glutamate; Deoxyribose; D-Serine; Formaldehyde; Fe2+; Folate; L-Fucose; Fumarate; D-Gluconate; Glycerol 3-phosphate; Glycolate; Glycogen; Glycerol; Guanine; Carbonic acid; Hydrogen sulfide; L-Histidine; 4-Hydroxyphenylacetate; Hypoxanthine; Indole 3 acetaldehyde; L-Idonate; L-Isoleucine; Indole; Myo-Inositol; Isethionate; Lactose; L-Lactate; D-Mannose 1-phosphate; Two linked disacharide pentapeptide murein units (uncrosslinked, middle of chain); Two disacharide linked murein units, pentapeptide crosslinked tetrapeptide (A2pm->D-ala) (middle of chain); Two disacharide linked murein units, pentapeptide corsslinked tripeptide (A2pm->A2pm) (middle of chain); Three linked disacharide pentapeptide murein units (uncrosslinked, middle of chain); Three disacharide linked murein units (pentapeptide crosslinked tetrapeptide (A2pm->D-ala) tetrapeptide corsslinked tetrapeptide (A2pm->D-ala)) (middle of chain); Melibiose; L-Methionine; Undecaprenyl-diphospho-N-acetylmuramoyl-(N-acetylglucosamine)-L-ala-D-glu-meso-2,6-diaminopimeloyl-D-ala-D-ala; Undecaprenyl diphosphate; Methanesulfonate; Nicotinate; Nitrite; Nitrate; Uridine; Undecaprenyl diphosphate galactose-rhamnose-mannose-abequose-acetyl; L Ornithine; Propanal; O-Phospho-L-serine; Pullulan (n=1200 repeat units, alpha-1,4 and alph-1,6 bounds); Sulfate; L-Valine; D-Ribose; Uracil; D-Xylose.
Boundary reactions, cytosol, leaves the system: 4-Hydroxy-benzyl alcohol; 4-hydroxy-5-methyl-3(2H)-furanone.